Cysteine and methionine metabolism in Komagataella pastoris
Subsystem of Pichia pastoris (DTUBiobuilder-2021/Pheast), a genome-scale metabolic model of Komagataella pastoris. It holds 31 reactions and 29 genes.

1. 3-sulfolactate:NAD+ oxidoreductase
   NADH_C21H29N7O14P2 + H+_H + 3-Sulfopyruvate_C3H4O6S <=> NAD+_C21H28N7O14P2 + 3-Sulfolactate_C3H6O6S  (cytosol)
   Genes: PAS_chr2-1_0360

2. Acetyl-CoA:L-serine O-acetyltransferase
   Acetyl-CoA_C23H38N7O17P3S + L-Serine_C3H7NO3 => CoA_C21H36N7O16P3S + O-Acetyl-L-serine_C5H9NO4  (cytosol)

3. O3-acetyl-L-serine:hydrogen-sulfide
   O-Acetyl-L-serine_C5H9NO4 + Hydrogen sulfide_H2S => Acetate_C2H4O2 + L-Cysteine_C3H7NO2S  (cytosol)
   Genes: PAS_chr1-3_0273

4. L-Cysteine:oxygen oxidoreductase
   Oxygen_O2 + L-Cysteine_C3H7NO2S => 3-Sulfino-L-alanine_C3H7NO4S  (cytosol)
   Genes: PAS_chr2-2_0322

5. 3-Sulfino-L-alanine:2-oxoglutarate aminotransferase
   2-Oxoglutarate_C5H6O5 + 3-Sulfino-L-alanine_C3H7NO4S <=> L-Glutamate_C5H9NO4 + 3-Sulfinylpyruvate_C3H4O5S  (cytosol)
   Genes: PAS_chr1-1_0200 or PAS_chr4_0974

6. aminotransferase
   L-Glutamate_C5H9NO4 + 4-Methylthio-2-oxobutanoic acid_C5H8O3S => 2-Oxoglutarate_C5H6O5 + L-Methionine_C5H11NO2S  (cytosol)
   Genes: PAS_chr1-4_0608 or PAS_chr4_0147

7. ATP:L-methionine S-adenosyltransferase
   ATP_C10H16N5O13P3 + H2O_H2O + L-Methionine_C5H11NO2S => Orthophosphate_H3PO4 + Diphosphate_P2H4O7 + S-Adenosyl-L-methionine_C15H22N6O5S  (cytosol)
   Genes: PAS_chr3_0876

8. S-Adenosyl-L-methionine:L-homocysteine S-methyltransferase
   S-Adenosyl-L-methionine_C15H22N6O5S + L-Homocysteine_C4H9NO2S => S-Adenosyl-L-homocysteine_C14H20N6O5S + L-Methionine_C5H11NO2S  (cytosol)
   Genes: PAS_chr4_0664 or PAS_chr2-1_0160

9. S-Adenosyl-L-homocysteine hydrolase
   H2O_H2O + S-Adenosyl-L-homocysteine_C14H20N6O5S => L-Homocysteine_C4H9NO2S + Adenosine_C10H13N5O4  (cytosol)
   Genes: PAS_chr3_0890

10. 5-Methyltetrahydrofolate:L-homocysteine S-methyltransferase
   L-Homocysteine_C4H9NO2S + 5-Methyltetrahydrofolate_C20H25N7O6 => Tetrahydrofolate_C19H23N7O6 + L-Methionine_C5H11NO2S  (cytosol)
   Genes: PAS_chr4_0664

11. S-adenosyl-L-methionine carboxy-lyase
   H+_H + S-Adenosyl-L-methionine_C15H22N6O5S => CO2_CO2 + S-Adenosylmethioninamine_C14H23N6O3S  (cytosol)
   Genes: PAS_chr2-1_0202

12. S-adenosylmethioninamine:putrescine 3-aminopropyltransferase
   Putrescine_C4H12N2 + S-Adenosylmethioninamine_C14H23N6O3S => 5'-Methylthioadenosine_C11H15N5O3S + Spermidine_C7H19N3  (cytosol)
   Genes: PAS_chr2-1_0885 or PAS_chr4_0648

13. Methylthioadenosine methylthioribohydrolase
   H2O_H2O + 5'-Methylthioadenosine_C11H15N5O3S => Adenine_C5H5N5 + 5-Methylthio-D-ribose_C6H12O4S  (cytosol)

14. ATP:S5-methyl-5-thio-D-ribose 1-phosphotransferase
   ATP_C10H16N5O13P3 + 5-Methylthio-D-ribose_C6H12O4S <=> ADP_C10H15N5O10P2 + S-Methyl-5-thio-D-ribose 1-phosphate_C6H13O7PS  (cytosol)

15. 5-Methylthio-5-deoxy-D-ribose-1-phosphate ketol-isomerase
   S-Methyl-5-thio-D-ribose 1-phosphate_C6H13O7PS => S-Methyl-5-thio-D-ribulose 1-phosphate_C6H13O7PS  (cytosol)
   Genes: PAS_chr1-4_0545

16. S-Methyl-5-thio-D-ribulose-1-phosphate hydro-lyase
   S-Methyl-5-thio-D-ribulose 1-phosphate_C6H13O7PS => H2O_H2O + 2,3-Diketo-5-methylthiopentyl-1-phosphate_C6H11O6PS  (cytosol)
   Genes: PAS_chr4_0280

17. 5-(methylthio)-2,3-dioxopentyl-phosphate phosphohydrolase (isomerizing)
   H2O_H2O + 2,3-Diketo-5-methylthiopentyl-1-phosphate_C6H11O6PS => Orthophosphate_H3PO4 + 1,2-Dihydroxy-5-(methylthio)pent-1-en-3-one_C6H10O3S  (cytosol)
   Genes: PAS_chr2-2_0446

18. 1,2-dihydroxy-5-(methylthio)pent-1-en-3-one:oxygen oxidoreductase
   Oxygen_O2 + 1,2-Dihydroxy-5-(methylthio)pent-1-en-3-one_C6H10O3S => Formate_CH2O2 + 4-Methylthio-2-oxobutanoic acid_C5H8O3S  (cytosol)
   Genes: PAS_chr2-1_0422

19. L-cystathionine cysteine-lyase (deaminating; 2-oxobutanoate-forming)
   H2O_H2O + L-Cystathionine_C7H14N2O4S <=> NH3_NH3 + 2-Oxobutanoate_C4H6O3 + L-Cysteine_C3H7NO2S  (cytosol)
   Genes: PAS_chr1-4_0489

20. O-Acetyl-L-homoserine succinate-lyase (adding cysteine)
   L-Cysteine_C3H7NO2S + O-Acetyl-L-homoserine_C6H11NO4 => Acetate_C2H4O2 + L-Cystathionine_C7H14N2O4S  (cytosol)
   Genes: PAS_chr2-1_0752

21. L-cystathionine L-homocysteine-lyase (deaminating; pyruvate-forming)
   H2O_H2O + L-Cystathionine_C7H14N2O4S => Pyruvate_C3H4O3 + NH3_NH3 + L-Homocysteine_C4H9NO2S  (cytosol)
   Genes: PAS_chr2-1_0358

22. non-enzymatic
   H2O_H2O + 3-Sulfinylpyruvate_C3H4O5S => Pyruvate_C3H4O3 + Sulfite_H2SO3  (cytosol)

23. S-adenosylmethioninamine:spermidine 3-aminopropyltransferase
   S-Adenosylmethioninamine_C14H23N6O3S + Spermidine_C7H19N3 => 5'-Methylthioadenosine_C11H15N5O3S + Spermine_C10H26N4  (cytosol)
   Genes: PAS_chr2-1_0885 or PAS_chr4_0648

24. Acetyl-CoA:L-homoserine O-acetyltransferase
   Acetyl-CoA_C23H38N7O17P3S + L-Homoserine_C4H9NO3 <=> CoA_C21H36N7O16P3S + O-Acetyl-L-homoserine_C6H11NO4  (mitochondrion)
   Genes: PAS_chr2-1_0383

25. O3-acetyl-L-serine:hydrogen-sulfide
   O-Acetyl-L-serine_C5H9NO4 + Hydrogen sulfide_H2S => Acetate_C2H4O2 + L-Cysteine_C3H7NO2S  (mitochondrion)
   Genes: PAS_chr2-1_0862

26. ATP:L-aspartate 4-phosphotransferase
   ATP_C10H16N5O13P3 + L-Aspartate_C4H7NO4 => ADP_C10H15N5O10P2 + 4-Phospho-L-aspartate_C4H8NO7P  (cytosol)
   Genes: PAS_chr4_0150

27. L-Aspartate-4-semialdehyde:NADP+ oxidoreductase (phosphorylating)
   H+_H + NADPH_C21H30N7O17P3 + 4-Phospho-L-aspartate_C4H8NO7P => Orthophosphate_H3PO4 + NADP+_C21H29N7O17P3 + L-Aspartate 4-semialdehyde_C4H7NO3  (cytosol)
   Genes: PAS_chr3_0471

28. L-Homoserine:NAD+ oxidoreductase
   NADH_C21H29N7O14P2 + H+_H + L-Aspartate 4-semialdehyde_C4H7NO3 => NAD+_C21H28N7O14P2 + L-Homoserine_C4H9NO3  (cytosol)
   Genes: PAS_chr1-4_0049

29. Acetyl-CoA:L-homoserine O-acetyltransferase
   Acetyl-CoA_C23H38N7O17P3S + L-Homoserine_C4H9NO3 => CoA_C21H36N7O16P3S + O-Acetyl-L-homoserine_C6H11NO4  (cytosol)
   Genes: PAS_chr4_0865

30. O-acetyl-L-homoserine:hydrogen sulfide
   Hydrogen sulfide_H2S + O-Acetyl-L-homoserine_C6H11NO4 => Acetate_C2H4O2 + L-Homocysteine_C4H9NO2S  (cytosol)
   Genes: PAS_chr4_0330

31. L-serine hydro-lyase (adding hydrogen sulfide, L-cysteine-forming)
   L-Serine_C3H7NO3 + Hydrogen sulfide_H2S => H2O_H2O + L-Cysteine_C3H7NO2S  (cytosol)
   Genes: PAS_chr2-2_0137